Naphthalene degradation in Clostridium novyi NT
Subsystem of Clostridium_18 (cgj-tang/MAMBO_MCMC_run), a genome-scale metabolic model of Clostridium novyi NT. It holds 7 reactions and 3 genes.
The model file names no subsystems; reactions are grouped by the subsystem or pathway that their identifiers have in BiGG, VMH, KEGG or MetaCyc, so a group may be only a fragment of its pathway.

reaction | equation | compartment | EC | gene rule | PMID
rxn04723_c0: rxn04723 | H2O + NAD + 3-Methylsalicylaldehyde ⇌ NADH + 2 H+ + 3-Methylsalicylate | cytosol_0 | 1.2.1.- | fig|386415.7.peg.855 | -
rxn04712_c0: rxn04712 | Fumarate + 2-Methylnaphthalene → Naphthyl-2-methyl-succinic acid | cytosol_0 | 4.1.99.- | fig|386415.7.peg.507 | -
rxn04713_c0: rxn04713 | Succinyl-CoA + Naphthyl-2-methyl-succinic acid ⇌ Succinate + Naphthyl-2-methyl-succinyl-CoA | cytosol_0 | 2.8.3.- | (fig|386415.7.peg.1475) and unknown gene | -
rxn04737_c0: rxn04737 | H2O + NAD + 2-Naphthaldehyde ⇌ NADH + 2 H+ + 2-Naphthoic acid | cytosol_0 | 1.2.1.- | fig|386415.7.peg.855 | -
rxn04727_c0: rxn04727 | H2O + NAD + 1-Naphthaldehyde ⇌ NADH + 2 H+ + 1-Naphthoic acid | cytosol_0 | 1.2.1.- | fig|386415.7.peg.855 | -
rxn02107_c0: salicylaldehyde:NAD+ oxidoreductase | H2O + NAD + Salicylaldehyde ⇌ NADH + 2 H+ + SALC | cytosol_0 | 1.2.1.-, 1.2.1.65 | fig|386415.7.peg.855 | -
rxn04744_c0: rxn04744 | H2O + NAD + 4-Hydroxymethylsalicylaldehyde ⇌ NADH + 2 H+ + 4-Hydroxymethylsalicylate | cytosol_0 | 1.2.1.- | fig|386415.7.peg.855 | -